Biosynthesis of cofactors - Streptococcus pyogenes HSC5 (serotype M14)
KEGG pathway spyh01240
Organism: Streptococcus pyogenes HSC5 (serotype M14) (Prokaryotes > Bacteria > Bacilli > Streptococcus)
Derived from the reference map by orthology, which does not show that the pathway is active here.
Only part of this genome's gene assignments is listed here.
Class: Pathway map

Coenzyme A biosynthesis, pantothenate => CoA (module M00120, complete in this genome)
1) Pantothenate => D-4'-Phosphopantothenate. ATP + Pantothenate <=> ADP + D-4'-Phosphopantothenate (R03018, EC 2.7.1.33). Catalysed by type I pantothenate kinase: L897_04675.
2) D-4'-Phosphopantothenate => (R)-4'-Phosphopantothenoyl-L-cysteine. CTP + D-4'-Phosphopantothenate + L-Cysteine <=> CMP + Diphosphate + (R)-4'-Phosphopantothenoyl-L-cysteine (R04231, EC 6.3.2.5). Catalysed by phosphopantothenate---cysteine ligase (CTP): L897_04625.
3) (R)-4'-Phosphopantothenoyl-L-cysteine => Pantetheine 4'-phosphate. (R)-4'-Phosphopantothenoyl-L-cysteine <=> Pantetheine 4'-phosphate + CO2 (R03269, EC 4.1.1.36). Catalysed by phosphopantothenoylcysteine decarboxylase: L897_04630.
4) Pantetheine 4'-phosphate => Dephospho-CoA. ATP + Pantetheine 4'-phosphate <=> Diphosphate + Dephospho-CoA (R03035, EC 2.7.7.3). Catalysed by pantetheine-phosphate adenylyltransferase: L897_06315.
5) Dephospho-CoA => CoA. ATP + Dephospho-CoA <=> ADP + CoA (R00130, EC 2.7.1.24). Catalysed by dephospho-CoA kinase: L897_02235.

C1-unit interconversion, prokaryotes (module M00140, complete in this genome)
1) Tetrahydrofolate => 5,10-Methylenetetrahydrofolate. 5,10-Methylenetetrahydrofolate + Glycine + H2O <=> Tetrahydrofolate + L-Serine (R00945, EC 2.1.2.1). Catalysed by glycine hydroxymethyltransferase: glyA (L897_04330).
2) 5,10-Methylenetetrahydrofolate <=> 5,10-Methenyltetrahydrofolate. 5,10-Methylenetetrahydrofolate + NADP+ <=> 5,10-Methenyltetrahydrofolate + NADPH (R01220, EC 1.5.1.5). Catalysed by methylenetetrahydrofolate dehydrogenase (NADP+) / methenyltetrahydrofolate cyclohydrolase: L897_06160.
3) 5,10-Methenyltetrahydrofolate <=> 10-Formyltetrahydrofolate. 5,10-Methenyltetrahydrofolate + H2O <=> 10-Formyltetrahydrofolate + H+ (R01655, EC 3.5.4.9). Catalysed by methylenetetrahydrofolate dehydrogenase (NADP+) / methenyltetrahydrofolate cyclohydrolase: L897_06160; methenyltetrahydrofolate cyclohydrolase: L897_08815.
4) 10-Formyltetrahydrofolate => Tetrahydrofolate. Tetrahydrofolate + Formate + ATP <=> ADP + Orthophosphate + 10-Formyltetrahydrofolate (R00943, EC 6.3.4.3). Catalysed by formate--tetrahydrofolate ligase: L897_04585.

De novo pyrimidine biosynthesis, glutamine (+ PRPP) => UMP (module M00051, partly present)
1) L-Glutamine => Carbamoyl phosphate. 2 ATP + L-Glutamine + HCO3- + H2O <=> 2 ADP + Orthophosphate + L-Glutamate + Carbamoyl phosphate (R00575, EC 6.3.5.5). Catalysed by carbamoyl-phosphate synthase large subunit: L897_03400; carbamoyl-phosphate synthase small subunit: L897_03395.
2) Carbamoyl phosphate => N-Carbamoyl-L-aspartate. Carbamoyl phosphate + L-Aspartate <=> Orthophosphate + N-Carbamoyl-L-aspartate (R01397, EC 2.1.3.2). Catalysed by aspartate carbamoyltransferase catalytic subunit: L897_03390.
3) N-Carbamoyl-L-aspartate => (S)-Dihydroorotate. (S)-Dihydroorotate + H2O <=> N-Carbamoyl-L-aspartate (R01993, EC 3.5.2.3). Catalysed by dihydroorotase: L897_03710.
4) (S)-Dihydroorotate => Orotate. (S)-Dihydroorotate + Fumarate <=> Orotate + Succinate (R01867, EC 1.3.98.1). Catalysed by dihydroorotate dehydrogenase (fumarate): L897_05790.
5) Orotate + 5-Phospho-alpha-D-ribose 1-diphosphate => Orotidine 5'-phosphate. Orotidine 5'-phosphate + Diphosphate <=> Orotate + 5-Phospho-alpha-D-ribose 1-diphosphate (R01870, EC 2.4.2.10). Catalysed by orotate phosphoribosyltransferase: L897_03685.
6) Orotidine 5'-phosphate => UMP. Orotidine 5'-phosphate <=> UMP + CO2 (R00965, EC 4.1.1.23). Catalysed by orotidine-5'-phosphate decarboxylase: L897_03680.

Pimeloyl-ACP biosynthesis, BioC-BioH pathway, malonyl-ACP => pimeloyl-ACP (module M00572, partly present)
1) Malonyl-[acyl-carrier protein] => Malonyl-[acp] methyl ester. Reaction R09543.
2) Malonyl-[acp] methyl ester => 3-Ketoglutaryl-[acp] methyl ester. Malonyl-[acp] methyl ester + Malonyl-[acyl-carrier protein] <=> 3-Ketoglutaryl-[acp] methyl ester + CO2 + Acyl-carrier protein (R10115, EC 2.3.1.179). Catalysed by 3-oxoacyl-[acyl-carrier-protein] synthase II: L897_07185.
3) 3-Ketoglutaryl-[acp] methyl ester => 3-Hydroxyglutaryl-[acp] methyl ester. 3-Ketoglutaryl-[acp] methyl ester + NADPH + H+ <=> 3-Hydroxyglutaryl-[acp] methyl ester + NADP+ (R10116, EC 1.1.1.100). Catalysed by 3-oxoacyl-[acyl-carrier protein] reductase: fabG (L897_01925), L897_07190.
4) 3-Hydroxyglutaryl-[acp] methyl ester => Enoylglutaryl-[acp] methyl ester. 3-Hydroxyglutaryl-[acp] methyl ester <=> Enoylglutaryl-[acp] methyl ester + H2O (R10117, EC 4.2.1.59). Catalysed by 3-hydroxyacyl-[acyl-carrier-protein] dehydratase: L897_07175.
5) Enoylglutaryl-[acp] methyl ester => Glutaryl-[acp] methyl ester. Reaction R10118.
6) Glutaryl-[acp] methyl ester => 3-Ketopimeloyl-[acp] methyl ester. Glutaryl-[acp] methyl ester + Malonyl-[acyl-carrier protein] <=> 3-Ketopimeloyl-[acp] methyl ester + CO2 + Acyl-carrier protein (R10119, EC 2.3.1.179). Catalysed by 3-oxoacyl-[acyl-carrier-protein] synthase II: L897_07185.
7) 3-Ketopimeloyl-[acp] methyl ester => 3-Hydroxypimeloyl-[acp] methyl ester. 3-Ketopimeloyl-[acp] methyl ester + NADPH + H+ <=> 3-Hydroxypimeloyl-[acp] methyl ester + NADP+ (R10120, EC 1.1.1.100). Catalysed by 3-oxoacyl-[acyl-carrier protein] reductase: fabG, L897_07190.
8) 3-Hydroxypimeloyl-[acp] methyl ester => Enoylpimeloyl-[acp] methyl ester. 3-Hydroxypimeloyl-[acp] methyl ester <=> Enoylpimeloyl-[acp] methyl ester + H2O (R10121, EC 4.2.1.59). Catalysed by 3-hydroxyacyl-[acyl-carrier-protein] dehydratase: L897_07175.
9) Enoylpimeloyl-[acp] methyl ester => Pimeloyl-[acyl-carrier protein] methyl ester. Reaction R10122.
10) Pimeloyl-[acyl-carrier protein] methyl ester => Pimeloyl-[acyl-carrier protein]. Reaction R09725.

Adenine ribonucleotide biosynthesis, IMP => ADP,ATP (module M00049, partly present)
1) IMP => N6-(1,2-Dicarboxyethyl)-AMP. GTP + IMP + L-Aspartate <=> GDP + Orthophosphate + N6-(1,2-Dicarboxyethyl)-AMP (R01135, EC 6.3.4.4). Catalysed by adenylosuccinate synthase: L897_00930.
2) N6-(1,2-Dicarboxyethyl)-AMP => AMP. N6-(1,2-Dicarboxyethyl)-AMP <=> Fumarate + AMP (R01083, EC 4.3.2.2). Catalysed by adenylosuccinate lyase: L897_00330.
3) AMP => ADP. ATP + AMP <=> 2 ADP (R00127, EC 2.7.4.3). Catalysed by adenylate kinase: L897_00490.
4) ADP => ATP. Reaction R00331.

Pyrimidine ribonucleotide biosynthesis, UMP => UDP/UTP,CDP/CTP (module M00052, partly present)
1) UMP <=> UDP. ATP + UMP <=> ADP + UDP (R00158, EC 2.7.4.22). Catalysed by uridylate kinase: pyrH (L897_02025).
2) UDP <=> UTP. Reaction R00156.
3) UTP => CTP. ATP + UTP + Ammonia <=> ADP + Orthophosphate + CTP (R00571, EC 6.3.4.2). Catalysed by CTP synthase: pyrG (L897_08050). Alternatively: ATP + UTP + L-Glutamine + H2O <=> ADP + Orthophosphate + CTP + L-Glutamate (R00573, EC 6.3.4.2). Catalysed by CTP synthase: pyrG.
4) CTP <=> CDP. Reaction R00570.

Further reactions
* L-Glutamate => L-Glutamyl-tRNA(Glu). tRNA(Glu) + L-Glutamate + ATP <=> L-Glutamyl-tRNA(Glu) + Diphosphate + AMP (R05578, EC 6.1.1.24). Catalysed by nondiscriminating glutamyl-tRNA synthetase: L897_01170.
* 5-Amino-6-(5'-phospho-D-ribitylamino)uracil => 5-Amino-6-(1-D-ribitylamino)uracil. 5-Amino-6-(5'-phospho-D-ribitylamino)uracil + H2O <=> 5-Amino-6-(1-D-ribitylamino)uracil + Orthophosphate (R07280, EC 3.1.3.104). Catalysed by 5-amino-6-(5-phospho-D-ribitylamino)uracil phosphatase: L897_07130.
* Riboflavin => FMN. ATP + Riboflavin <=> ADP + FMN (R00549, EC 2.7.1.26). Catalysed by riboflavin kinase / FMN adenylyltransferase: L897_04750.
* FMN => FAD. ATP + FMN <=> Diphosphate + FAD (R00161, EC 2.7.7.2). Catalysed by riboflavin kinase / FMN adenylyltransferase: L897_04750.
* Adenylyl-[sulfur-carrier protein] => Thiocarboxy-[sulfur-carrier protein]. [Enzyme]-S-sulfanylcysteine + Adenylyl-[sulfur-carrier protein] + Reduced acceptor <=> AMP + Thiocarboxy-[sulfur-carrier protein] + [Enzyme]-cysteine + Acceptor (R07461, EC 2.8.1.4). Catalysed by tRNA uracil 4-sulfurtransferase: L897_03340.
* Quinolinate => Nicotinate D-ribonucleotide. Nicotinate D-ribonucleotide + Diphosphate + CO2 <=> Quinolinate + 5-Phospho-alpha-D-ribose 1-diphosphate (R03348, EC 2.4.2.19). Catalysed by nicotinate-nucleotide pyrophosphorylase (carboxylating): L897_05425.
* Nicotinate D-ribonucleotide => Deamino-NAD+. ATP + Nicotinate D-ribonucleotide <=> Diphosphate + Deamino-NAD+ (R03005, EC 2.7.7.18). Catalysed by nicotinate-nucleotide adenylyltransferase: nadD (L897_01475).
* D-Fructose 6-phosphate => D-Mannose 6-phosphate. D-Mannose 6-phosphate <=> D-Fructose 6-phosphate (R00772, EC 5.3.1.8). Catalysed by mannose-6-phosphate isomerase: L897_07395.
* 7,8-Dihydroneopterin => 6-(Hydroxymethyl)-7,8-dihydropterin. 7,8-Dihydroneopterin <=> Glycolaldehyde + 6-(Hydroxymethyl)-7,8-dihydropterin (R03504, EC 4.1.2.25). Catalysed by 7,8-dihydroneopterin aldolase/epimerase/oxygenase: L897_04135.
* 6-(Hydroxymethyl)-7,8-dihydropterin => Dihydropteroate. 6-(Hydroxymethyl)-7,8-dihydropterin + 4-Aminobenzoate <=> Dihydropteroate + H2O (R03066, EC 2.5.1.15). Catalysed by dihydropteroate synthase: L897_04130.
* 6-Hydroxymethyl-7,8-dihydropterin diphosphate => Dihydropteroate. 6-Hydroxymethyl-7,8-dihydropterin diphosphate + 4-Aminobenzoate <=> Diphosphate + Dihydropteroate (R03067, EC 2.5.1.15). Catalysed by dihydropteroate synthase: L897_04130.
* Dihydropteroate => Dihydrofolate. ATP + Dihydropteroate + L-Glutamate <=> ADP + Orthophosphate + Dihydrofolate (R02237, EC 6.3.2.12, 6.3.2.17). Catalysed by dihydrofolate synthase / folylpolyglutamate synthase: L897_03325.
* Dihydrofolate <=> Tetrahydrofolate. Tetrahydrofolate + NAD+ <=> Dihydrofolate + NADH + H+ (R00936, EC 1.5.1.3). Catalysed by dihydrofolate reductase: L897_03610.
* Dihydrofolate <=> Tetrahydrofolate. Tetrahydrofolate + NADP+ <=> Dihydrofolate + NADPH + H+ (R00939, EC 1.5.1.3). Catalysed by dihydrofolate reductase: L897_03610.
* 2-Dehydropantoate => (R)-Pantoate. (R)-Pantoate + NADP+ <=> 2-Dehydropantoate + NADPH + H+ (R02472, EC 1.1.1.169). Catalysed by 2-dehydropantoate 2-reductase: L897_03475.
* Thiamine => Thiamin diphosphate. ATP + Thiamine <=> AMP + Thiamin diphosphate (R00619, EC 2.7.6.2). Catalysed by thiamine pyrophosphokinase: L897_01275.
* Coenzyme F420-0 => Coenzyme F420-1. Coenzyme F420-0 + GTP + L-Glutamate <=> Coenzyme F420-1 + GDP + Orthophosphate (R09399, EC 6.3.2.31). Catalysed by coenzyme F420-0:L-glutamate ligase / coenzyme F420-1:gamma-L-glutamate ligase: L897_02410.
* Coenzyme F420-1 => Coenzyme F420. Coenzyme F420-1 + GTP + L-Glutamate <=> Coenzyme F420 + GDP + Orthophosphate (R09400, EC 6.3.2.34). Catalysed by coenzyme F420-0:L-glutamate ligase / coenzyme F420-1:gamma-L-glutamate ligase: L897_02410.
* L-Valine <=> 3-Methyl-2-oxobutanoic acid. L-Valine + 2-Oxoglutarate <=> 3-Methyl-2-oxobutanoic acid + L-Glutamate (R01214, EC 2.6.1.42). Catalysed by branched-chain amino acid aminotransferase: L897_03735.
* Dihydrolipoylprotein => Enzyme N6-(dihydrolipoyl)lysine. Dihydrolipoylprotein + Lipoyl-carrier protein E2 <=> Glycine cleavage system H + Enzyme N6-(dihydrolipoyl)lysine (R12432, EC 2.3.1.204). Catalysed by lipoyl-[GcvH]:protein N-lipoyltransferase: L897_04620.
* Chorismate => 4-Amino-4-deoxychorismate. Chorismate + L-Glutamine <=> 4-Amino-4-deoxychorismate + L-Glutamate (R01716, EC 2.6.1.85). Catalysed by para-aminobenzoate synthetase / 4-amino-4-deoxychorismate lyase: L897_08490.
* 4-Amino-4-deoxychorismate => 4-Aminobenzoate. 4-Amino-4-deoxychorismate <=> 4-Aminobenzoate + Pyruvate (R05553, EC 4.1.3.38). Catalysed by para-aminobenzoate synthetase / 4-amino-4-deoxychorismate lyase: L897_08490.
* GTP => 7,8-Dihydroneopterin 3'-triphosphate. GTP + H2O <=> 7,8-Dihydroneopterin 3'-triphosphate + Formate (R00424, EC 3.5.4.16). Catalysed by GTP cyclohydrolase IA: L897_04125.
* NAD+ => NADP+. ATP + NAD+ <=> ADP + NADP+ (R00104, EC 2.7.1.23). Catalysed by NAD+ kinase: L897_04250.
* Dihydrofolate <=> Folate. Dihydrofolate + NAD+ <=> Folate + NADH + H+ (R02235, EC 1.5.1.3). Catalysed by dihydrofolate reductase: L897_03610.
* Folate => Tetrahydrofolate. Tetrahydrofolate + 2 NAD+ <=> Folate + 2 NADH + 2 H+ (R00937, EC 1.5.1.3). Catalysed by dihydrofolate reductase: L897_03610.
* Tetrahydrofolate <=> THF-L-glutamate. ATP + Tetrahydrofolate + L-Glutamate <=> ADP + Orthophosphate + THF-L-glutamate (R00942, EC 6.3.2.17). Catalysed by dihydrofolate synthase / folylpolyglutamate synthase: L897_03325.
* Folate => Tetrahydrofolate. Tetrahydrofolate + 2 NADP+ <=> Folate + 2 NADPH + 2 H+ (R00940, EC 1.5.1.3). Catalysed by dihydrofolate reductase: L897_03610.
* Dihydrofolate <=> Folate. Dihydrofolate + NADP+ <=> Folate + NADPH + H+ (R02236, EC 1.5.1.3). Catalysed by dihydrofolate reductase: L897_03610.
* Enzyme N6-(dihydrolipoyl)lysine <=> Enzyme N6-(lipoyl)lysine. Enzyme N6-(dihydrolipoyl)lysine + NAD+ <=> Enzyme N6-(lipoyl)lysine + NADH + H+ (R07618, EC 1.8.1.4). Catalysed by dihydrolipoyl dehydrogenase: L897_03940.
* Pyridoxal <=> Pyridoxal phosphate. ATP + Pyridoxal <=> ADP + Pyridoxal phosphate (R00174, EC 2.7.1.35). Catalysed by pyridoxine kinase: L897_08080.
* Pyridoxine <=> Pyridoxine phosphate. ATP + Pyridoxine <=> ADP + Pyridoxine phosphate (R01909, EC 2.7.1.35). Catalysed by pyridoxine kinase: L897_08080.
* Octanoic acid => [Lipoyl-carrier protein E2]-N6-octanoyl-L-lysine. ATP + Octanoic acid + Lipoyl-carrier protein E2 <=> [Lipoyl-carrier protein E2]-N6-octanoyl-L-lysine + AMP + Diphosphate (R12429, EC 6.3.1.20). Catalysed by lipoate---protein ligase: L897_04590.
* 7,8-Dihydrobiopterin => Tetrahydrobiopterin. Tetrahydrobiopterin + NADP+ <=> 7,8-Dihydrobiopterin + NADPH + H+ (R11765, EC 1.5.1.3). Catalysed by dihydrofolate reductase: L897_03610.
* THF-polyglutamate <=> THF-polyglutamate. ATP + THF-polyglutamate(n) + L-Glutamate <=> ADP + Orthophosphate + THF-polyglutamate(n+1) (R04241, EC 6.3.2.17). Catalysed by dihydrofolate synthase / folylpolyglutamate synthase: L897_03325.

Other genes on the map
* L897_04140: 2-amino-4-hydroxy-6-hydroxymethyldihydropteridine diphosphokinase [K00950; EC 2.7.6.3]

Modules complete in this genome
* C1-unit interconversion, prokaryotes (M00140)
* Coenzyme A biosynthesis, pantothenate => CoA (M00120)
